Cardiolipin Biosynthesis CL(i-13:0/a-17:0/i-15:0/i-12:0)[rac] (PW374190)

Organism: Homo sapiens
Category: Metabolic

Description:
Cardiolipin (CL) is an important component of the inner mitochondrial membrane where it constitutes about 20% of the total lipid composition. It is essential for the optimal function of numerous enzymes that are involved in mitochondrial energy metabolism (Wikipedia). Cardiolipin biosynthesis occurs mainly in the mitochondria, but there also exists an alternative synthesis route for CDP-diacylglycerol that takes place in the endoplasmic reticulum. This second route may supplement this pathway. All membrane-localized enzymes are coloured dark green in the image. First, dihydroxyacetone phosphate (or glycerone phosphate) from glycolysis is used by the cytosolic enzyme glycerol-3-phosphate dehydrogenase [NAD(+)] to synthesize sn-glycerol 3-phosphate. Second, the mitochondrial outer membrane enzyme glycerol-3-phosphate acyltransferase esterifies an acyl-group to the sn-1 position of sn-glycerol 3-phosphate to form 1-acyl-sn-glycerol 3-phosphate (lysophosphatidic acid or LPA). Third, the enzyme 1-acyl-sn-glycerol-3-phosphate acyltransferase converts LPA into phosphatidic acid (PA or 1,2-diacyl-sn-glycerol 3-phosphate) by esterifying an acyl-group to the sn-2 position of the glycerol backbone. PA is then transferred to the inner mitochondrial membrane to continue cardiolipin synthesis. Fourth, magnesium-dependent phosphatidate cytidylyltransferase catalyzes the conversion of PA into CDP-diacylglycerol. Fifth, CDP-diacylglycerol--glycerol-3-phosphate 3-phosphatidyltransferase synthesizes phosphatidylglycerophosphate (PGP). Sixth, phosphatidylglycerophosphatase and protein-tyrosine phosphatase dephosphorylates PGP to form phosphatidylglycerol (PG). Last, cardiolipin synthase catalyzes the synthesis of cardiolipin by transferring a phosphatidyl group from a second CDP-diacylglycerol to PG. It requires a divalent metal cation cofactor.

Reactions among these elements:
1. Dihydroxyacetone phosphate + NADH => Glycerol 3-phosphate + NAD; enzyme: Glycerol-3-phosphate dehydrogenase [NAD(+)], cytoplasmic (GPD1)
2. Isotridecanoyl-CoA + Glycerol 3-phosphate => Coenzyme A + LysoPA(i-13:0/0:0); enzyme: Glycerol-3-phosphate acyltransferase (GPAM)
3. LysoPA(i-13:0/0:0) + Anteisoheptadecanoyl-CoA => PA(i-13:0/a-17:0) + Coenzyme A; enzyme: 1-Acyl-sn-glycerol-3-phosphate acyltransferase epsilon (AGPAT5)
4. Cytidine triphosphate + PA(i-13:0/a-17:0) => Pyrophosphate + CDP-DG(i-13:0/a-17:0); enzyme: Phosphatidate cytidylyltransferase 2 (CDS2)
5. CDP-DG(i-13:0/a-17:0) + Glycerol 3-phosphate => PGP(i-13:0/a-17:0) + Cytidine monophosphate; enzyme: CDP-diacylglycerol--glycerol-3-phosphate 3-phosphatidyltransferase, mitochondrial (PGS1)

Proteins:
Glycerol-3-phosphate dehydrogenase [NAD(+)], cytoplasmic (GPD1, P21695); 1-Acyl-sn-glycerol-3-phosphate acyltransferase epsilon (AGPAT5, Q9NUQ2); Phosphatidate cytidylyltransferase 2 (CDS2, O95674); CDP-diacylglycerol--glycerol-3-phosphate 3-phosphatidyltransferase, mitochondrial (PGS1, Q32NB8); Phosphatidylglycerophosphatase and protein-tyrosine phosphatase 1 (PTPMT1, Q8WUK0); Cardiolipin synthase (CRLS1, Q9UJA2); Glycerol-3-phosphate acyltransferase

Genes in the diagram:
GPAM

Metabolites:
Anteisoheptadecanoyl-CoA; CDP-DG(i-13:0/a-17:0); CDP-DG(i-15:0/i-12:0); Coenzyme A; Cytidine monophosphate; Cytidine triphosphate; Dihydroxyacetone phosphate; Glycerol 3-phosphate; Hydrogen Ion; Isotridecanoyl-CoA; LysoPA(i-13:0/0:0); NAD; NADH; PA(i-13:0/a-17:0); PG(16:0/16:0); PGP(i-13:0/a-17:0); Phosphate; Pyrophosphate; Water

References:
PMID 16678169, PMID 21173190, PMID 22409430, PMID 16460752